C5-branched dibasic acid metabolism in an organism or community that the file does not name
Subsystem of recon2 (opencobra/cobratoolbox), a genome-scale metabolic model of an organism or community that the file does not name. It holds 8 reactions and 3 genes.

1. Itaconate--CoA ligase (GDP-forming), mitochondrial, EC 6.2.1.4
   coenzyme A(4-) + GTP(4-) + itaconate(2-) ⇌ GDP(3-) + itaconyl-CoA(5-) + phosphate  (mitochondrion)
   Genes: HGNC:11449 and HGNC:11450

2. mesaconate--CoA ligase (GDP-forming)
   coenzyme A(4-) + GTP(4-) + mesaconate(2-) ⇌ GDP(3-) + mesaconyl-CoA + phosphate  (mitochondrion)

3. mesaconate--CoA ligase (ADP-forming), mitochondrial
   ATP(4-) + coenzyme A(4-) + mesaconate(2-) ⇌ ADP(3-) + mesaconyl-CoA + phosphate  (mitochondrion)

4. Itaconate--CoA ligase (ADP-forming), mitochondrial, EC 6.2.1.5
   ATP(4-) + coenzyme A(4-) + itaconate(2-) ⇌ ADP(3-) + itaconyl-CoA(5-) + phosphate  (mitochondrion)
   Genes: HGNC:11448 and HGNC:11449

5. L-Citramalyl-CoA hydro-lyase, mitochondrial, EC 4.2.1.56
   H2O + itaconyl-CoA(5-) ⇌ (3S)-citramalyl-CoA(5-)  (mitochondrion)

6. L-Citramalyl-CoA pyruvate-lyase, EC 4.1.3.25
   (3S)-citramalyl-CoA(5-) → acetyl-CoA(4-) + pyruvate  (mitochondrion)

7. methylglutaconase, mitochondrial
   (3S)-citramalyl-CoA(5-) ⇌ H2O + mesaconyl-CoA  (mitochondrion)

8. Mesaconyl-CoA pyruvate-lyase
   H2O + mesaconyl-CoA → acetyl-CoA(4-) + pyruvate  (mitochondrion)

Genes: HGNC:11449, HGNC:11450, HGNC:11448